One subsystem of simplified_wt_putida (SBGlab/PET2PHA), a genome-scale metabolic model of Pseudomonas putida KT2440: 35 reactions and 40 genes.
The model file names no subsystems; reactions are grouped by the subsystem or pathway that their identifiers have in BiGG, VMH, KEGG or MetaCyc, so a group may be only a fragment of its pathway.

reaction | equation | compartment | EC | gene rule | PMID
3 oxoadipate transport e | 3_Oxoadipate [extracellular space] <-> 3_Oxoadipate [periplasm] | several | - | - | -
3 oxoadipate MFS transporter | H [periplasm] + 3_Oxoadipate [periplasm] <-> H [cytosol] + 3_Oxoadipate [cytosol] | several | - | PP_1378 | -
3 4 dihidroxy benzoate reversible trasporter via proton symport | H [periplasm] + 3 4 Dihydroxybenzoate [periplasm] <-> H [cytosol] + 3 4 Dihydroxybenzoate [cytosol] | several | - | PP_1376 | -
2 aminoethylphosphonate outer membrane transporter periplasm | 2 Aminoethyl phosphonate [extracellular space] <-> 2 Aminoethyl phosphonate [periplasm] | several | - | - | -
2 aminoethylphosphonate ABC transport periplasm | ATP [cytosol] + H2O [cytosol] + 2 Aminoethyl phosphonate [periplasm] -> ADP [cytosol] + H [cytosol] + Phosphate [cytosol] + 2 Aminoethyl phosphonate [cytosol] | several | - | (PP_0825 and PP_0824 and PP_0826 and PP_0827) or (PP_5135 and PP_5137 and PP_5136) | -
arsenate ireversible transport via symport periplasm | H [periplasm] + arsenate [periplasm] -> H [cytosol] + arsenate [cytosol] | several | - | PP_1373 or PP_4103 | -
Cytochrome c peroxidase | 2 Ferrocytochrome_c [cytosol] + Hydrogen_peroxide [periplasm] -> 2 Ferricytochrome_c [cytosol] + 2 H2O [periplasm] | several | - | PP_2943 | -
Choline sulfate transport difusion | Choline_sulfate [extracellular space] <-> Choline_sulfate [periplasm] | several | - | - | -
CO transporter via diffusion | Carbon_monoxide [cytosol] <-> Carbon_monoxide [periplasm] | several | - | PP_s0001 | -
CO transporter via diffusion | Carbon_monoxide [periplasm] <-> Carbon_monoxide [extracellular space] | several | - | PP_s0001 | -
copper transport in via permease no H | Cu [periplasm] -> Cu [cytosol] | several | - | - | -
Decanoate transport via diffusion extracellular to periplasm | Decanoate n C100 [extracellular space] -> Decanoate n C100 [periplasm] | several | - | PP_1689 | -
D methionine transport via diffusion extracellular to periplasm | D_methionine [extracellular space] <-> D_methionine [periplasm] | several | - | - | -
D methionine transport via ABC system periplasm | ATP [cytosol] + H2O [cytosol] + D_methionine [periplasm] -> ADP [cytosol] + H [cytosol] + Phosphate [cytosol] + D_methionine [cytosol] | several | - | (PP_0113 and PP_0114 and PP_0112) or (PP_0219 and PP_0220 and PP_0221) | -
DsbA protein reoxidation reaction aerobic | Ubiquinone_8 [cytosol] + periplasmic protein disulfide isomerase I reduced [periplasm] -> Ubiquinol_8 [cytosol] + periplasmic protein disulfide isomerase I oxidized [periplasm] | several | - | (PP_0127 and PP_0190) or (PP_0127 and PP_0809) | -
glycine transport via ABC system | ATP [cytosol] + H2O [cytosol] + Glycine [periplasm] -> ADP [cytosol] + H [cytosol] + Phosphate [cytosol] + Glycine [cytosol] | several | - | PP_1297 and PP_1299 and PP_1300 and PP_1298 | -
Hexanoate transport via diffusion extracellular to periplasm | Hexanoate n C60 [extracellular space] -> Hexanoate n C60 [periplasm] | several | - | PP_1689 | -
NO3 transport via ABC system periplasm | ATP [cytosol] + H2O [cytosol] + Nitrate [periplasm] -> ADP [cytosol] + H [cytosol] + Phosphate [cytosol] + Nitrate [cytosol] | several | - | (PP_0207 and PP_0209 and PP_0208) or (PP_3636 and PP_3637 and PP_3635) | -
Octanoate transport via diffusion extracellular to periplasm | octanoate n C80 [extracellular space] -> octanoate n C80 [periplasm] | several | - | PP_1689 | -
Diphosphate transporter periplasm | Diphosphate [extracellular space] <-> Diphosphate [periplasm] | several | - | PP_0037 | -
p methyltoluene passive diffusion | p_methyltoluene [periplasm] -> p_methyltoluene [cytosol] | several | - | - | -
Quinate transport via diffusion extracellular to periplasm | Quinate [extracellular space] <-> Quinate [periplasm] | several | - | PP_3570 | -
Toluene transport via diffusion | Toluene [periplasm] -> Toluene [cytosol] | several | - | - | -
4 hydroxy benzoate reversible transport via proton symport periplasm | H [periplasm] + 4_Hydroxybenzoate [periplasm] <-> H [cytosol] + 4_Hydroxybenzoate [cytosol] | several | - | PP_1376 | -
Urea transport via ABC system periplasm | ATP [cytosol] + H2O [cytosol] + Urea [periplasm] -> ADP [cytosol] + H [cytosol] + Phosphate [cytosol] + Urea [cytosol] | several | - | PP_4841 and PP_4842 and PP_4843 and PP_4844 and PP_4845 | -
Terephthalate transport via diffusion extracellular to periplasm | Terephthalate [extracellular space] <-> Terephthalate [periplasm] | several | - | - | -
Terephthalate transport in via proton symport periplasm | H [periplasm] + Terephthalate [periplasm] -> H [cytosol] + Terephthalate [cytosol] | several | - | - | -
Adipate transport via diffusion extracellular to periplasm | Adipic acid [extracellular space] <-> Adipic acid [periplasm] | several | - | - | -
Adipate transport in via proton symport periplasm | H [periplasm] + Adipic acid [periplasm] -> H [cytosol] + Adipic acid [cytosol] | several | - | - | -
1,4-butanediol transport via diffusion extracellular to periplasm | 1,4-butanediol [extracellular space] <-> 1,4-butanediol [periplasm] | several | - | - | -
1,4-butanediol transport in via proton symport periplasm | H [periplasm] + 1,4-butanediol [periplasm] -> H [cytosol] + 1,4-butanediol [cytosol] | several | - | - | -
4,4'-Methylene diphenyl isocyanate transport via diffusion extracellular to periplasm | 4,4'-Methylene diphenyl isocyanate [extracellular space] <-> 4,4'-Methylene diphenyl isocyanate [periplasm] | several | - | - | -
4,4'-Methylene diphenyl isocyanate transport in via proton symport periplasm | H [periplasm] + 4,4'-Methylene diphenyl isocyanate [periplasm] -> H [cytosol] + 4,4'-Methylene diphenyl isocyanate [cytosol] | several | - | - | -
Cyanate transport via diffusion extracellular to periplasm | Cyanate [extracellular space] <-> Cyanate [periplasm] | several | - | - | -
Cyanate transport in via proton symport periplasm | H [periplasm] + Cyanate [periplasm] -> H [cytosol] + Cyanate [cytosol] | several | - | - | -

Subsystem: Transport